Methionine and cysteine metabolism in Escherichia coli O127 H6 str E2348 69
Subsystem of AGORA2 Escherichia coli O127 H6 str E2348 69, a genome-scale metabolic model of Escherichia coli O127 H6 str E2348 69, version 2.01. It holds 22 reactions and 22 genes.

1. Methyltransferase, EC 2.1.1.-
   5 Methyltetrahydropteroyltri L glutamate + S-Adenosyl-L-homocysteine + H+ <=> S-Adenosyl-L-methionine + Tetrahydropteroyltri L glutamate  (cytosol)
   Genes: E2348C_RS22160

2. S-adenosylhomocysteine nucleosidase reversible, EC 3.2.2.9
   S-Adenosyl-L-homocysteine + H2O <=> Adenine + S-Ribosyl-L-homocysteine  (cytosol)
   Genes: E2348C_RS00855 and E2348C_RS00855

3. S-ribosylhomocysteine cleavage enzyme, EC 4.4.1.21
   S-Ribosyl-L-homocysteine => 4,5-dihydroxy-2,3-pentanedione + L-homocysteine  (cytosol)
   Genes: E2348C_RS15825

4. Cystathionine Beta-Synthase, EC 4.2.1.22
   L-homocysteine + L-serine => L-cystathionine + H2O  (cytosol)
   Genes: 574521.7.2652_5.peg or 574521.7.2658_7.peg

5. cystathionine b-lyase, EC 4.4.1.8
   L-cystathionine + H2O => L-homocysteine + Ammonium + Pyruvate  (cytosol)
   Genes: 574521.7.3359_18.peg

6. Methionine Synthase, EC 2.1.1.13
   5-Methyltetrahydrofolate + L-homocysteine => H+ + L-methionine + 5,6,7,8-Tetrahydrofolate  (cytosol)
   Genes: 574521.7.4422.peg

7. Methionine Adenosyltransferase, EC 2.5.1.6
   ATP + H2O + L-methionine => S-Adenosyl-L-methionine + phosphate + Diphosphate  (cytosol)
   Genes: E2348C_RS17130

8. L-methionine-S-oxide reductase, reversible, EC 1.8.4.13, 1.8.4.14
   L-Methionine Sulfoxide + Reduced thioredoxin <=> H2O + L-methionine + Oxidized thioredoxin  (cytosol)
   Genes: E2348C_RS24485

9. cysteine synthase (Thiosulfate), EC 2.5.1.47
   O-Acetyl-L-serine + Reduced thioredoxin + thiosulfate(2-) <=> Acetate + L-cysteine + H+ + Sulfite + Oxidized thioredoxin  (cytosol)
   Genes: E2348C_RS13960

10. Cysteine Desulfhydrase, EC 4.4.1.1
   L-cysteine + H2O => Hydrogen sulfide + Ammonium + Pyruvate  (cytosol)
   Genes: E2348C_RS17690

11. cysteine synthase, EC 2.5.1.47
   O-Acetyl-L-serine + Hydrogen sulfide => Acetate + L-cysteine + H+  (cytosol)
   Genes: 574521.7.2652_5.peg or 574521.7.2658_7.peg

12. Cysteine racemase
   L-cysteine <=> D-Cysteine  (cytosol)

13. D-cysteine desulfhydrase
   D-Cysteine + H2O <=> Hydrogen sulfide + Ammonium + Pyruvate  (cytosol)

14. O-Acetyl-L-homoserine succinate-lyase (adding cysteine), EC 2.5.1.48
   O-Acetyl-L-homoserine + L-cysteine => Acetate + L-cystathionine + H+  (cytosol)
   Genes: 574521.7.4339.peg

15. O-succinylhomoserine lyase reversible, EC 4.2.99.9
   L-cysteine + O-Succinyl-L-homoserine <=> L-cystathionine + H+ + Succinate  (cytosol)
   Genes: E2348C_RS22790

16. O-succinylhomoserine lyase (elimination), reversible, EC 4.2.99.9
   H2O + O-Succinyl-L-homoserine <=> 2-Oxobutanoate + H+ + Ammonium + Succinate  (cytosol)
   Genes: E2348C_RS22790

17. 5 methyltetrahydropteroyltriglutamate homocysteine S methyltransferase, EC 2.1.1.14
   5 Methyltetrahydropteroyltri L glutamate + L-homocysteine => L-methionine + Tetrahydropteroyltri L glutamate  (cytosol)
   Genes: 574521.7.4211_18.peg

18. homoserine O-succinyltransferase, EC 2.3.1.46
   L-homoserine + Succinyl-CoA => CoA + O-Succinyl-L-homoserine  (cytosol)
   Genes: 574521.7.4417.peg

19. RE3009C
   Phosphoadenosine phosphosulfate + Reduced thioredoxin => 2 H+ + adenosine 3,5-bismonophosphate(4-) + Sulfite + Oxidized thioredoxin  (cytosol)
   Genes: E2348C_RS16230 and unknown gene

20. Serine acetyltransferase (EC 2.3.1.30)
   Acetyl-CoA + L-serine => O-Acetyl-L-serine + CoA  (cytosol)
   Genes: 574521.7.313_4.peg or 574521.7.3948_1.peg

21. 2-keto-4-methylthiobutyrate transamination, EC 2.6.1.5, 2.6.1.57
   2-keto-4-methylthiobutyrate + L-glutamate => 2-Oxoglutarate + L-methionine  (cytosol)
   Genes: E2348C_RS02645

22. L-Serine Ammonia-Lyase Ec:4.3.1.17
   L-serine => Ammonium + Pyruvate  (cytosol)
   Genes: (E2348C_RS16435 or E2348C_RS10350 or E2348C_RS18260) and (E2348C_RS10350 or E2348C_RS18260 or E2348C_RS16435)

Genes: E2348C_RS22160, E2348C_RS00855, E2348C_RS17690, 574521.7.2652_5.peg, 574521.7.2658_7.peg, E2348C_RS13960, 574521.7.3359_18.peg, 574521.7.4417.peg, E2348C_RS17130, 574521.7.4339.peg, 574521.7.4422.peg, E2348C_RS24485, 574521.7.4211_18.peg, E2348C_RS16230, E2348C_RS15825, 574521.7.313_4.peg, 574521.7.3948_1.peg, E2348C_RS22790, E2348C_RS02645, E2348C_RS16435, E2348C_RS10350, E2348C_RS18260